filtered-Reactions.tbl (DriesClose/Validation-PaRMMoSaHN): 6-hydroxymethyl-dihydropterin diphosphate biosynthesis IV (Plasmodium)
Organism: an organism or community that the file does not name
7 reactions and 1 gene.

- H2O + GTP → 2 H+ + Formate + 7,8-Dihydroneopterin 3'-triphosphate in the cytosol. GTP 7,8-8,9-dihydrolase (EC 3.5.4.16), encoded by EABAIN_06155.
- H2O + Formamidopyrimidine nucleoside triphosphate ⇌ H+ + Formate + 2,5-Diaminopyrimidine nucleoside triphosphate in the cytosol. formamidopyrimidine nucleoside triphosphate amidohydrolase (EC 3.5.4.16), encoded by EABAIN_06155.
- 2,5-Diaminopyrimidine nucleoside triphosphate ⇌ 2,5-Diamino-6-(5'-triphosphoryl-3',4'-trihydroxy-2'-oxopentyl)- amino-4-oxopyrimidine in the cytosol. 2,5-Diaminopyrimidine nucleoside triphosphate mutase (EC 3.5.4.16), encoded by EABAIN_06155.
- 2,5-Diamino-6-(5'-triphosphoryl-3',4'-trihydroxy-2'-oxopentyl)- amino-4-oxopyrimidine → H2O + 7,8-Dihydroneopterin 3'-triphosphate in the cytosol. 2-Amino-4-hydroxy-6-(erythro-1,2,3-trihydroxypropyl) dihydropteridine triphosphate hydrolase (EC 3.5.4.16), encoded by EABAIN_06155.
- H2O + GTP → H+ + Formamidopyrimidine nucleoside triphosphate in the cytosol. GTP 8,9-hydrolase (EC 3.5.4.16), encoded by EABAIN_06155.
- ATP + 6-hydroxymethyl dihydropterin → H+ + AMP + 2-Amino-4-hydroxy-6-hydroxymethyl-7-8-dihydropteridinediphosphate in the cytosol. ATP:2-amino-4-hydroxy-6-hydroxymethyl-7,8-dihydropteridine 6'-pyrophosphotransferase (EC 2.7.6.3), encoded by EABAIN_06155.
- ATP + 2-amino-6-[1-hydroxyethyl]-7-methyl-7,8-dihydropterin → 2 H+ + AMP + [1-(2-amino-7-methyl-4-oxo-7,8-dihydro-3H-pteridin-6-yl)]ethyl diphosphate in the cytosol. 2-amino-4-hydroxy-6-hydroxymethyldihydropteridine diphosphokinase (EC 2.7.6.3), encoded by EABAIN_06155.